Lysine metabolism in an organism or community that the file does not name
Subsystem of SRR9220244.asm1 (Gibbons-Lab/2021_microbiome_course_data), a genome-scale metabolic model of an organism or community that the file does not name. It holds 11 reactions and 11 genes.
The model file names no subsystems; reactions are grouped by the subsystem or pathway that their identifiers have in BiGG, VMH, KEGG or MetaCyc, so a group may be only a fragment of its pathway.

1. 5-aminopentanoate:2-oxoglutarate aminotransferase, EC 2.6.1.48
   5-Aminopentanoate + 2-Oxoglutarate ⇌ L-Glutamate + 5-Oxopentanoate  (cytosol)
   Genes: k141_64_5

2. Glutarate-semialdehyde:NAD+ oxidoreductase, EC 1.2.1.20
   H2O + Nicotinamide adenine dinucleotide + 5-Oxopentanoate ⇌ Glutarate + 2 H+ + Nicotinamide adenine dinucleotide - reduced  (cytosol)
   Genes: k141_204_16 or k141_64_4

3. Glutaryl-CoA synthetase, EC 6.2.1.6
   ATP + Coenzyme A + Glutarate → ADP + Glutaryl-CoA mitochondria + Phosphate  (cytosol)
   Genes: k141_197_157

4. Glutaryl CoAdihydrolipoamide S succinyltransferase, EC 2.3.1.61
   S-Glutaryldihydrolipoamide + Coenzyme A ⇌ Dihydrolipoamide + Glutaryl-CoA mitochondria  (cytosol)
   Genes: k141_197_159 or k141_197_160

5. Glutaryl-CoA dehydrogenase (citosol), EC 1.3.8.6, 1.3.99.7
   Flavin adenine dinucleotide oxidized + Glutaryl-CoA mitochondria + H+ → Crotonoyl-CoA + CO2 + Flavin adenine dinucleotide reduced  (cytosol)
   Genes: k141_80_37

6. Glutarate hydroxylase
   2-Oxoglutarate + Glutarate + O2 → (S)-2-Hydroxyglutarate + CO2 + Succinate  (cytosol)
   Genes: k141_64_2

7. Lysine racemase, EC 5.1.1.5, 5.1.1.9
   L-Lysine ⇌ D-Lysine  (cytosol)
   Genes: k141_72_20

8. D Amino acid dehydrogenase
   Flavin adenine dinucleotide oxidized + H2O + D-Lysine → 6-Amino-2-oxohexanoate + Flavin adenine dinucleotide reduced + Ammonium  (cytosol)
   Genes: k141_21_21

9. D Lysine2 oxoglutarate aminotransferase
   2-Oxoglutarate + D-Lysine ⇌ 6-Amino-2-oxohexanoate + D-Glutamate  (cytosol)
   Genes: k141_72_19

10. D Lysinepyruvate aminotransferase
   D-Lysine + Pyruvate ⇌ 6-Amino-2-oxohexanoate + D-Alanine  (cytosol)
   Genes: k141_72_19

11. 2 Oxoadipatelipoamde 2 oxidoreductase decarboxylating and acceptor succinylating, EC 1.2.4.2
   2 Oxoadipate + H+ + Lipoamide → S-Glutaryldihydrolipoamide + CO2  (cytosol)
   Genes: k141_197_159

Genes: k141_64_5, k141_21_21, k141_72_19, k141_197_157, k141_197_159, k141_197_160, k141_64_2, k141_80_37, k141_72_20, k141_204_16, k141_64_4